PR_BR_Cellulose (itsamit/BovineGut): Phenylalanine, tyrosine and tryptophan biosynthesis
Organism: an organism or community that the file does not name
40 reactions and 32 genes.
The model file names no subsystems; reactions are grouped by the subsystem or pathway that their identifiers have in BiGG, VMH, KEGG or MetaCyc, so a group may be only a fragment of its pathway.

reaction | equation | compartment | EC | gene rule | PMID
L arogenate NADP plus oxidoreductase | Pretyrosine + NADP -> L-Tyrosine + NADPH + CO2 | c0br | 1.3.1.78, 1.3.1.79 | fig|6666666.1104739.peg.535 | -
ATP:shikimate 3-phosphotransferase | Shikimate + ATP -> 3-phosphoshikimate + ADP + H+ | c0br | 2.7.1.71 | fig|6666666.1104739.peg.176 | -
Phosphoenolpyruvate:3-phosphoshikimate 5-O-(1-carboxyvinyl)-transferase | Phosphoenolpyruvate + 3-phosphoshikimate <-> Phosphate + 5-O--1-Carboxyvinyl-3-phosphoshikimate | c0br | 2.5.1.19 | - | -
5 O 1 Carboxyvinyl 3 phosphoshikimate phosphate lyase chorismate forming | 5-O--1-Carboxyvinyl-3-phosphoshikimate -> Phosphate + Chorismate | c0br | 4.2.3.5 | fig|6666666.1104739.peg.175 | -
Chorismate pyruvate-lyase (amino-accepting) | L-Glutamine + Chorismate -> Pyruvate + L-Glutamate + H+ + Anthranilate | c0br | 4.1.3.27 | (fig|6666666.1104739.peg.270) and (fig|6666666.1104739.peg.1165) | -
N 5 Phospho D ribosylanthranilate pyrophosphate phosphoribosyl transferase | Anthranilate + PRPP -> N-5-phosphoribosyl-anthranilate + PPi + H+ | c0br | 2.4.2.18 | fig|6666666.1104739.peg.488 | -
N-(5-Phospho-beta-D-ribosyl)anthranilate ketol-isomerase | N-5-phosphoribosyl-anthranilate <-> 1-(2-carboxyphenylamino)-1-deoxyribulose 5-phosphate | c0br | 5.3.1.24 | - | -
1 2 Carboxyphenylamino 1 deoxy D ribulose 5 phosphate carboxy lyasecyclizing | 1-(2-carboxyphenylamino)-1-deoxyribulose 5-phosphate + H+ -> H2O + CO2 + Indoleglycerol phosphate | c0br | 4.1.1.48 | fig|6666666.1104739.peg.271 | -
1S 2R 1 C indol 3 ylglycerol 3 phosphate D glyceraldehyde 3 phosphate lyase | Indoleglycerol phosphate <-> Glyceraldehyde3-phosphate + indol | c0br | 4.1.2.8, 4.2.1.20 | (fig|6666666.1104739.peg.272) and (fig|6666666.1104739.peg.271) | -
L serine hydro lyase adding indole L tryptophan forming | L-Serine + indol -> H2O + L-Tryptophan | c0br | 4.2.1.122, 4.2.1.20 | (fig|6666666.1104739.peg.272) and (fig|6666666.1104739.peg.271) | -
chorismate pyruvate lyase amino accepting anthranilate forming | NH3 + Chorismate -> H2O + Pyruvate + H+ + Anthranilate | c0br | 4.1.3.27 | (fig|6666666.1104739.peg.1165) and (fig|6666666.1104739.peg.270) | -
Chorismate pyruvatemutase | Chorismate -> Prephenate | c0br | 5.4.99.5 | - | -
prephenate hydro lyase decarboxylating phenylpyruvate forming | Prephenate + H+ -> Phenylpyruvate + H2O + CO2 | c0br | 4.2.1.51, 4.2.1.91 | fig|6666666.1104739.peg.536 | -
L arogenate 2 oxoglutarate aminotransferase | Oxaloacetate + Pretyrosine <-> L-Aspartate + Prephenate | c0br | 2.6.1.57, 2.6.1.78 | fig|6666666.1104739.peg.1601 | -
Prephenate:NAD+ oxidoreductase(decarboxylating) | NAD + Prephenate -> NADH + CO2 + p-hydroxyphenylpyruvate | c0br | 1.3.1.12 | - | -
Shikimate NADP plus 3 oxidoreductase | NADP + Shikimate <-> 3-Dehydroshikimate + NADPH + H+ | c0br | 1.1.1.25, 1.1.1.282 | fig|6666666.1104739.peg.387 | -
Phosphoenolpyruvate D erythrose 4 phosphate C 1 carboxyvinyltransferase phosphate hydrolysing 2 carboxy 2 oxoethyl forming | H2O + Phosphoenolpyruvate + D-Erythrose4-phosphate -> Phosphate + DAHP | c0br | 2.5.1.54, 4.1.2.15 | (fig|6666666.1104739.peg.994 or fig|6666666.1104739.peg.995) and unknown genes | -
2 Dehydro 3 deoxy D arabino heptonate 7 phosphate phosphate lyase cyclyzing | DAHP -> 5-Dehydroquinate + Phosphate | c0br | 4.2.3.4 | fig|6666666.1104739.peg.176 | -
3-Dehydroquinate hydro-lyase | 5-Dehydroquinate -> H2O + 3-Dehydroshikimate | c0br | 4.2.1.10 | fig|6666666.1104739.peg.177 | -
L-arogenate:NAD+ oxidoreductase | NAD + Pretyrosine -> NADH + CO2 + L-Tyrosine | c0br | 1.3.1.43, 1.3.1.79 | fig|6666666.1104739.peg.535 | -
ATP:shikimate 3-phosphotransferase | Shikimate + ATP <-> 3-phosphoshikimate + ADP + H+ | c0pr | 2.7.1.71 | fig|6666666.670881.peg.2744 | -
Phosphoenolpyruvate 3 phosphoshikimate 5 O 1 carboxyvinyl transferase | 3-phosphoshikimate + Phosphoenolpyruvate -> 5-O--1-Carboxyvinyl-3-phosphoshikimate + Phosphate | c0pr | 2.5.1.19 | unknown gene | -
5 O 1 Carboxyvinyl 3 phosphoshikimate phosphate lyase chorismate forming | 5-O--1-Carboxyvinyl-3-phosphoshikimate -> Phosphate + Chorismate | c0pr | 4.2.3.5 | fig|6666666.670881.peg.558 | -
Chorismate pyruvate-lyase (amino-accepting) | Chorismate + L-Glutamine -> Anthranilate + Pyruvate + L-Glutamate + H+ | c0pr | 4.1.3.27 | fig|6666666.670881.peg.1530 and fig|6666666.670881.peg.1531 | -
N 5 Phospho D ribosylanthranilate pyrophosphate phosphoribosyl transferase | Anthranilate + PRPP -> PPi + H+ + N-5-phosphoribosyl-anthranilate | c0pr | 2.4.2.18 | fig|6666666.670881.peg.1532 | -
N-(5-Phospho-beta-D-ribosyl)anthranilate ketol-isomerase | N-5-phosphoribosyl-anthranilate <-> 1-(2-carboxyphenylamino)-1-deoxyribulose 5-phosphate | c0pr | 5.3.1.24 | fig|6666666.670881.peg.1534 | -
1 2 Carboxyphenylamino 1 deoxy D ribulose 5 phosphate carboxy lyasecyclizing | H+ + 1-(2-carboxyphenylamino)-1-deoxyribulose 5-phosphate -> H2O + CO2 + Indoleglycerol phosphate | c0pr | 4.1.1.48 | fig|6666666.670881.peg.1533 | -
1S 2R 1 C indol 3 ylglycerol 3 phosphate D glyceraldehyde 3 phosphate lyase | Indoleglycerol phosphate <-> Glyceraldehyde3-phosphate + indol | c0pr | 4.1.2.8, 4.2.1.20 | fig|6666666.670881.peg.1529 and fig|6666666.670881.peg.1535 | -
L serine hydro lyase adding indole L tryptophan forming | L-Serine + indol -> L-Tryptophan + H2O | c0pr | 4.2.1.122, 4.2.1.20 | fig|6666666.670881.peg.1535 and fig|6666666.670881.peg.1529 | -
chorismate pyruvate lyase amino accepting anthranilate forming | NH3 + Chorismate -> H2O + Pyruvate + H+ + Anthranilate | c0pr | 4.1.3.27 | fig|6666666.670881.peg.1531 and fig|6666666.670881.peg.1530 | -
Chorismate pyruvatemutase | Chorismate -> Prephenate | c0pr | 5.4.99.5 | unknown gene | -
Prephenate:NAD+ oxidoreductase(decarboxylating) | Prephenate + NAD -> p-hydroxyphenylpyruvate + NADH + CO2 | c0pr | 1.3.1.12 | fig|6666666.670881.peg.1237 | -
Prephenate:NADP+ oxidoreductase(decarboxylating) | NADP + Prephenate -> NADPH + CO2 + p-hydroxyphenylpyruvate | c0pr | 1.3.1.13 | fig|6666666.670881.peg.1237 | -
prephenate hydro lyase decarboxylating phenylpyruvate forming | H+ + Prephenate -> Phenylpyruvate + H2O + CO2 | c0pr | 4.2.1.51, 4.2.1.91 | fig|6666666.670881.peg.286 or fig|6666666.670881.peg.1240 | -
L arogenate 2 oxoglutarate aminotransferase | Pretyrosine + Oxaloacetate <-> L-Aspartate + Prephenate | c0pr | 2.6.1.57, 2.6.1.78 | fig|6666666.670881.peg.1239 or fig|6666666.670881.peg.3043 | -
Shikimate NADP plus 3 oxidoreductase | NADP + Shikimate <-> 3-Dehydroshikimate + NADPH + H+ | c0pr | 1.1.1.25, 1.1.1.282 | fig|6666666.670881.peg.748 | -
L arogenate hydro lyase decarboxylating L phenylalanine forming | H+ + Pretyrosine -> H2O + CO2 + L-Phenylalanine | c0pr | 4.2.1.51, 4.2.1.91 | fig|6666666.670881.peg.286 | -
Phosphoenolpyruvate D erythrose 4 phosphate C 1 carboxyvinyltransferase phosphate hydrolysing 2 carboxy 2 oxoethyl forming | H2O + Phosphoenolpyruvate + D-Erythrose4-phosphate -> Phosphate + DAHP | c0pr | 2.5.1.54, 4.1.2.15 | unknown gene and fig|6666666.670881.peg.1238 and unknown gene | -
2 Dehydro 3 deoxy D arabino heptonate 7 phosphate phosphate lyase cyclyzing | DAHP -> 5-Dehydroquinate + Phosphate | c0pr | 4.2.3.4 | fig|6666666.670881.peg.1771 | -
3-Dehydroquinate hydro-lyase | 5-Dehydroquinate -> H2O + 3-Dehydroshikimate | c0pr | 4.2.1.10 | fig|6666666.670881.peg.2399 | -

Genes: fig|6666666.1104739.peg.272, fig|6666666.1104739.peg.271, fig|6666666.1104739.peg.535, fig|6666666.1104739.peg.176, fig|6666666.1104739.peg.270, fig|6666666.1104739.peg.1165, fig|6666666.1104739.peg.387, fig|6666666.1104739.peg.536, fig|6666666.1104739.peg.175, fig|6666666.1104739.peg.1601, fig|6666666.1104739.peg.488, fig|6666666.1104739.peg.177, fig|6666666.1104739.peg.994, fig|6666666.1104739.peg.995, fig|6666666.670881.peg.1529, fig|6666666.670881.peg.1535, fig|6666666.670881.peg.2744, fig|6666666.670881.peg.1237, fig|6666666.670881.peg.1771, fig|6666666.670881.peg.1530, fig|6666666.670881.peg.1531, fig|6666666.670881.peg.748, fig|6666666.670881.peg.286, fig|6666666.670881.peg.1240, fig|6666666.670881.peg.558, fig|6666666.670881.peg.1239, fig|6666666.670881.peg.3043, fig|6666666.670881.peg.1534, fig|6666666.670881.peg.1532, fig|6666666.670881.peg.2399, fig|6666666.670881.peg.1238, fig|6666666.670881.peg.1533